Glyoxylate and dicarboxylate metabolism in an organism or community that the file does not name
Subsystem of SRR9274985.asm1 (Gibbons-Lab/2021_microbiome_course_data), a genome-scale metabolic model of an organism or community that the file does not name. It holds 4 reactions and 4 genes.
The model file names no subsystems; reactions are grouped by the subsystem or pathway that their identifiers have in BiGG, VMH, KEGG or MetaCyc, so a group may be only a fragment of its pathway.

1. 2-dehydro-3-deoxy-phosphogluconate aldolase, EC 4.1.3.16, 4.1.3.42
   4 Hydroxy 2 oxoglutarate ⇌ Glyoxylate + Pyruvate  (cytosol)
   Rhea 18169, 18170; KEGG R00470; MetaNetX MNXR97219

2. Glyoxylate oxidase
   Glyoxylate + H2O + Nicotinamide adenine dinucleotide → 2 H+ + Nicotinamide adenine dinucleotide - reduced + Oxalate  (cytosol)
   Genes: k141_2_24 or k141_36_26
   MetaNetX MNXR100304

3. Serine-glyoxilate aminotransferase, EC 2.6.1.45
   Glyoxylate + L-Serine ⇌ Glycine + Hydroxypyruvate  (cytosol)
   Rhea 19125, 19126; KEGG R00588; MetaNetX MNXR104361

4. (3R)-3-Hydroxybutanoyl-CoA hydro-lyase, EC 4.2.1.55
   (R)-3-Hydroxybutyryl-CoA ⇌ Crotonoyl-CoA + H2O  (cytosol)
   Genes: k141_68_14 or k141_68_15
   MetaNetX MNXR94890